One subsystem of Streptococcus_danieliae_DSM22233.comb (thh32/MiMiC2), a genome-scale metabolic model of Streptococcus danieliae: 5 reactions and 3 genes.
The model file names no subsystems; reactions are grouped by the subsystem or pathway that their identifiers have in BiGG, VMH, KEGG or MetaCyc, so a group may be only a fragment of its pathway.

1. D-glyceraldehyde-3-phosphate aldose-ketose-isomerase, EC 5.3.1.1
   Glyceraldehyde3-phosphate ⇌ Glycerone-phosphate  (cytosol)
   Genes: NODE_47_length_2744_cov_1.547432_1065_1772
   KEGG R01015; MetaNetX MNXR104918

2. D-Glyceraldehyde-3-phosphate:NAD+ oxidoreductase(phosphorylating), EC 1.2.1.12
   Phosphate + NAD + Glyceraldehyde3-phosphate ⇌ H+ + NADH + 1,3-Bisphospho-D-glycerate  (cytosol)
   Genes: NODE_264_length_1446_cov_1.514244_279_1280
   KEGG R01061; MetaNetX MNXR100040

3. 2,3-bisphospho-D-glycerate 2-phosphohydrolase, EC 5.4.2.11, 3.1.3.13
   H2O + DPG → 2 H+ + Phosphate + 3-Phosphoglycerate  (cytosol)
   Genes: NODE_32_length_2938_cov_6.223698_2281_2934

4. 2-Phospho-D-glycerate 2,3-phosphomutase, EC 5.4.2.11, 3.1.3.13
   2-Phospho-D-glycerate ⇌ 3-Phosphoglycerate  (cytosol)
   Genes: NODE_32_length_2938_cov_6.223698_2281_2934
   KEGG R01518; MetaNetX MNXR102547

5. ATP:D-tagatose-6-phosphate 1-phosphotransferase, EC 2.7.1.56
   ATP + D-Tagatose 6-phosphate → H+ + ADP + D-Tagatose 1,6-biphosphate  (cytosol)
   KEGG R03236; MetaNetX MNXR102509

Genes: NODE_47_length_2744_cov_1.547432_1065_1772, NODE_264_length_1446_cov_1.514244_279_1280, NODE_32_length_2938_cov_6.223698_2281_2934

Subsystem: glycolysis I (from glucose 6-phosphate)